One subsystem of GintestinalisAssemblageAWB (maureencarey/paradigm), a genome-scale metabolic model of an organism or community that the file does not name: 4 reactions and 3 genes.
The model file names no subsystems; reactions are grouped by the subsystem or pathway that their identifiers have in BiGG, VMH, KEGG or MetaCyc, so a group may be only a fragment of its pathway.

1. 3-dehydroquinate dehydratase, irreversible, EC 4.2.1.10
   3-Dehydroquinate => 3-Dehydroshikimate + H2O  (cytoplasm)
   Genes: GL50803_11118-t26_1-p1

2. Tyrosine transaminase, EC 2.6.1.9, 2.6.1.57, 2.6.1.5, 2.6.1.1
   2-Oxoglutarate + L-Tyrosine => 3-(4-Hydroxyphenyl)pyruvate + L-Glutamate  (cytoplasm)
   Genes: GL50803_12150-t26_1-p1 or GL50803_91056-t26_1-p1

3. Tyrosine transaminase  irreversible, EC 2.6.1.9, 2.6.1.57, 2.6.1.5, 2.6.1.1
   3-(4-Hydroxyphenyl)pyruvate + L-Glutamate => 2-Oxoglutarate + L-Tyrosine  (cytoplasm)
   Genes: GL50803_91056-t26_1-p1

4. Phenylalanine transaminase, EC 2.6.1.9, 2.6.1.57, 2.6.1.5, 2.6.1.1
   2-Oxoglutarate + L-Phenylalanine => L-Glutamate + Phenylpyruvate  (cytoplasm)
   Genes: GL50803_12150-t26_1-p1 or GL50803_91056-t26_1-p1

Genes: GL50803_11118-t26_1-p1, GL50803_12150-t26_1-p1, GL50803_91056-t26_1-p1

Subsystem: Tyrosine, Tryptophan, and Phenylalanine Metabolism